Lipid Metabolism in an organism or community that the file does not name
Subsystem of SRR9222150.asm1 (Gibbons-Lab/2021_microbiome_course_data), a genome-scale metabolic model of an organism or community that the file does not name. It holds 12 reactions and 7 genes.
The model file names no subsystems; reactions are grouped by the subsystem or pathway that their identifiers have in BiGG, VMH, KEGG or MetaCyc, so a group may be only a fragment of its pathway.

1. 3-Methyl-2-oxopentanoate:lipoamide oxidoreductase(decarboxylating and acceptor-2-methylpropanoylating), EC 1.2.4.4
   (S)-3-Methyl-2-oxopentanoate + H+ + Lipoamide → S-(2-Methylbutanoyl)-dihydrolipoamide + CO2  (cytosol)
   Genes: k141_136_35

2. S-2-methylbutanoyl-CoA enzyme N6-dihydrolipoyllysine
   S-(2-Methylbutanoyl)-dihydrolipoamide + CoA ⇌ 2-Methylbutanoyl-CoA + Dihydrolipoamide  (cytosol)
   Genes: k141_136_36

3. 2-methylpropanoyl-CoA enzyme N6-dihydrolipoyllysine
   Dihydrolipoamide + Isobutyryl-CoA ⇌ S-(2-Methylpropanoyl)-dihydrolipoamide + CoA + H+  (cytosol)
   Genes: k141_136_36

4. Alkaline phosphatase
   Dihydroxyacetone phosphate + H2O → Dihydroxyacetone + Phosphate  (cytosol)
   Genes: k141_54_51

5. BKDA2
   3-Methyl-2-oxobutanoate + Lipoamide → S-(2-Methylpropanoyl)-dihydrolipoamide + CO2  (cytosol)
   Genes: k141_136_35

6. Glycerate kinase
   ATP + (R)-Glycerate → 3-Phospho-D-glycerate + ADP + H+  (cytosol)
   Genes: k141_114_96

7. Glycerophosphodiester phosphodiesterase (Glycerophosphocholine)
   Sn-Glycero-3-phosphocholine + H2O → Choline + Glycerol 3-phosphate + H+  (extracellular space)
   Genes: k141_65_14

8. Glycerophosphodiester phosphodiesterase (Glycerophosphoethanolamine)
   Glycerophosphoglycerol + H2O → Glycerol 3-phosphate + Glycerol + H+  (extracellular space)
   Genes: k141_65_14

9. Glycerophosphodiester phosphodiesterase (Glycerophosphoserine)
   Glycerophosphoserine + H2O → Glycerol 3-phosphate + H+ + L-Serine  (extracellular space)
   Genes: k141_65_14

10. Glycerophosphodiester phosphodiesterase (Glycerophosphoglycerol)
   Glycerophosphoglycerol [extracellular space] + H2O [cytosol] → Glycerol 3-phosphate [cytosol] + Glycerol [cytosol] + H+ [cytosol]
   Genes: k141_65_14

11. Glycerol kinase (reversible)
   ATP + Glycerol → ADP + Glycerol 3-phosphate + H+  (cytosol)
   Genes: k141_137_93

12. NAD diphosphatase, peroxisomal
   H2O + NAD+ ⇌ AMP + NMN + 2 H+  (cytosol)
   Genes: k141_136_106